KBase model GCF_001719165.1: genome-scale metabolic model of Erythrobacter litoralis

The model has 1022 reactions, 961 metabolites and 667 genes. Metabolites by compartment: cytosol 901, extracellular space 60.
The model file names no subsystems; reactions are grouped by the subsystem or pathway that their identifiers have in BiGG, VMH, KEGG or MetaCyc, so a group may be only a fragment of its pathway.

Subsystems (reactions, genes):
- Reactions with no subsystem: 197, 206
- Glycerophospholipid metabolism: 91, 14
- Exchange and demand reactions: 61, 0
- Transport: 39, 20
- Porphyrin and chlorophyll metabolism: 33, 25
- Purine metabolism: 33, 30
- Pyrimidine metabolism: 31, 27
- Fatty acid biosynthesis: 29, 38
- Valine, leucine and isoleucine degradation: 25, 30
- Arginine and proline metabolism: 23, 27
- Glycine, serine and threonine metabolism: 20, 23
- Phenylalanine, tyrosine and tryptophan biosynthesis: 19, 17
- Glycolysis / Gluconeogenesis: 18, 30
- Lipopolysaccharide biosynthesis: 18, 2
- Fatty acid elongation: 17, 16
- Transport, Inner Membrane: 17, 7
- Cysteine and methionine metabolism: 15, 16
- Alanine, aspartate and glutamate metabolism: 15, 17
- Ubiquinone and other terpenoid-quinone biosynthesis: 15, 9
- Folate biosynthesis: 13, 9
- Terpenoid backbone biosynthesis: 12, 6
- Glyoxylate and dicarboxylate metabolism: 12, 16
- Citrate cycle (TCA cycle): 11, 9
- Pantothenate and CoA biosynthesis: 11, 8
- Histidine metabolism: 11, 17
- Lipopolysaccharide Biosynthesis / Recycling: 10, 0
- Oxidative Phosphorylation: 9, 18
- Riboflavin metabolism: 9, 6
- Nicotinate and nicotinamide metabolism: 9, 9
- Valine, leucine and isoleucine biosynthesis: 9, 9
- Lysine biosynthesis: 9, 7
- Pentose phosphate pathway: 9, 9
- Vitamin B6 metabolism: 8, 7
- Amino sugar and nucleotide sugar metabolism: 8, 7
- Pyruvate metabolism: 8, 9
- Peptidoglycan biosynthesis: 7, 4
- One carbon pool by folate: 7, 5
- Glutathione metabolism: 6, 11
- Streptomycin biosynthesis: 6, 8
- beta-Alanine metabolism: 5, 15
- Thiamine metabolism: 5, 4
- Cofactor and Prosthetic Group Biosynthesis: 4, 5
- Propanoate metabolism: 4, 3
- Inorganic Ion Transport and Metabolism: 4, 6
- Fatty Acid Degradation: 4, 17
- Phenylalanine metabolism: 4, 4
- Carotenoid biosynthesis: 3, 1
- Tryptophan metabolism: 3, 3
- Fructose and mannose metabolism: 3, 3
- Sulfur metabolism: 3, 2
- D-Glutamine and D-glutamate metabolism: 3, 4
- Synthesis and degradation of ketone bodies: 3, 7
- Glycerolipid metabolism: 3, 11
- Benzoate degradation: 2, 2
- Cysteine Metabolism: 2, 4
- glycerol-3-phosphate to cytochrome bo oxidase electron transfer: 2, 1
- Inositol phosphate metabolism: 2, 2
- Methane metabolism: 2, 2
- Carbon fixation in photosynthetic organisms: 2, 2
- Galactose metabolism: 2, 3
- superpathway of chorismate metabolism: 2, 1
- Lysine degradation: 2, 8
- Starch and sucrose metabolism: 2, 1
- Citric Acid Cycle: 2, 5
- adenosylcobalamin biosynthesis II (aerobic): 2, 2
- D-Alanine metabolism: 2, 1
- aerobic respiration I (cytochrome c): 2, 9
- long-chain fatty acid activation: 2, 12
- Valine, leucine, and isoleucine metabolism: 2, 2
- Lipid A-core biosynthesis (E. coli K-12): 2, 0
- Biosynthesis of siderophore group nonribosomal peptides: 1, 1
- superpathway of (Kdo)2-lipid A biosynthesis: 1, 1
- (aminomethyl)phosphonate degradation: 1, 1
- Transport, Vacuolar: 1, 0
- Purine and Pyrimidine Biosynthesis: 1, 1
- Cyanoamino acid metabolism: 1, 1
- superpathway of phospholipid biosynthesis I (bacteria): 1, 2
- Peptidoglycan Metabolism: 1, 1
- Pentose and glucuronate interconversions: 1, 1
- superoxide radicals degradation: 1, 2
- Nitrogen metabolism: 1, 1
- Oxidoreduction of electron transfer metabolites: 1, 14
- rubber biosynthesis: 1, 1
- ATP biosynthesis: 1, 6
- Butanoate metabolism: 1, 12
- acetoin degradation: 1, 5
- L-methionine salvage from L-homocysteine: 1, 1
- Taurine and hypotaurine metabolism: 1, 1
- Methionine and cysteine metabolism: 1, 1
- L-valine degradation I: 1, 2
- Carbon fixation pathways in prokaryotes: 1, 5
- superpathway of cytosolic glycolysis (plants), pyruvate dehydrogenase and TCA cycle: 1, 3
- Channel-type facilitator: 1, 2
- trehalose biosynthesis I: 1, 1
- Nucleotide Metabolism: 1, 1
- Aminobenzoate degradation: 1, 2
- superpathway of histidine, purine, and pyrimidine biosynthesis: 1, 1
- Transport, Outer Membrane Porin: 1, 2
- superpathway of purine nucleotides de novo biosynthesis II: 1, 1
- pentose phosphate pathway (oxidative branch) I: 1, 1
- Fatty acid activation: 1, 12
- Lipids: 1, 0
- Threonine and Lysine Metabolism: 1, 0
- L-lysine biosynthesis I: 1, 0
- Fatty acid synthesis: 1, 0
- Teichoic acid biosynthesis: 1, 0
- Transport, extracellular: 1, 0

Biomass reaction GramNegativeBiomass auto biomass: 35.5403 H2O + 40.1102 ATP + 0.00309647 NAD + 0.00309647 NADP + 0.00309647 CoA + 0.00309647 FAD + 0.00309647 Pyridoxal phosphate + 0.00309647 S-Adenosyl-L-methionine + 0.219088 L-Glutamate + 0.00309647 Heme + 0.00309647 Mn2+ + 0.50987 Glycine + 0.00309647 Zn2+ + 0.427934 L-Alanine + 0.135407 GTP + 0.285438 L-Lysine + 0.200831 L-Aspartate + 0.00309647 GSH + 0.00309647 Sulfate + 0.246697 L-Arginine + 0.0841036 CTP + 0.219088 L-Glutamine + 0.179456 L-Serine + 0.00309647 TPP + 0.00309647 Cu2+ + 0.127801 L-Methionine + 0.0908319 UTP + 0.00309647 Ca2+ + 0.0472019 L-Tryptophan + 0.154519 L-Phenylalanine + 0.120677 L-Tyrosine + 0.0761465 L-Cysteine + 0.00309647 Tetrahydrofolate + 0.00309647 Cl- + 0.375389 L-Leucine + 0.0111486 dATP + 0.00309647 Putrescine + 0.0792636 L-Histidine + 0.184355 L-Proline + 0.200831 L-Asparagine + 0.00309647 Co2+ + 0.352233 L-Valine + 0.211073 L-Threonine + 0.00309647 Calomide + 0.00309647 10-Formyltetrahydrofolate + 0.00309647 K+ + 0.00309647 Riboflavin + 0.0208877 dGTP + 0.00309647 Mg + 0.00309647 Spermidine + 0.241799 L-Isoleucine + 0.00309647 5-Methyltetrahydrofolate + 0.0208877 dCTP + 0.0111486 TTP + 0.00309647 Siroheme + 0.0250106 Bactoprenyl diphosphate + 0.00309647 Fe2+ + 0.00309647 fe3 + 0.00309647 ACP + 0.00309647 2-Demethylmenaquinone 8 + 0.0250106 core oligosaccharide lipid A + 0.00309647 Menaquinone 8 + 0.010648 phosphatidylethanolamine dioctadecanoyl + 0.010648 Phosphatidylglycerol dioctadecanoyl + 0.00309647 Ubiquinone-8 + 0.0250106 Peptidoglycan polymer (n subunits) + 0.010648 Diisoheptadecanoylphosphatidylethanolamine + 0.010648 Dianteisoheptadecanoylphosphatidylethanolamine + 0.010648 Diisoheptadecanoylphosphatidylglycerol + 0.010648 Dianteisoheptadecanoylphosphatidylglycerol + 0.010648 Stearoylcardiolipin (B. subtilis) + 0.010648 Isoheptadecanoylcardiolipin (B. subtilis) + 0.010648 Anteisoheptadecanoylcardiolipin (B. subtilis) + Protein biosynthesis + DNA replication + RNA transcription => 40 ADP + 39.9969 Phosphate + 0.484591 PPi + 40 H+ + 0.00309647 Dimethylbenzimidazole + 0.00309647 Cobinamide + Biomass + 0.00309647 apo-ACP + 0.0250106 Peptidoglycan polymer (n-1 subunits)